One subsystem of draft (petemeng/metagenomics-best-practices), a genome-scale metabolic model of an organism or community that the file does not name: 25 reactions and 20 genes.
The model file names no subsystems; reactions are grouped by the subsystem or pathway that their identifiers have in BiGG, VMH, KEGG or MetaCyc, so a group may be only a fragment of its pathway.

- D-Fructose 1,6-bisphosphate + NAD+ => 4-ketofructose 1,6-bisphosphate + H+ + NADH in the cytosol. FBPO, no gene assigned.
- 4-ketofructose 1,6-bisphosphate => 4,5-diketo-6-deoxyfructose 1-phosphate + Phosphate in the cytosol. 4KFBPP, no gene assigned.
- 4,5-diketo-6-deoxyfructose 1-phosphate + H+ + NADH => 6-deoxy-5-ketofructose 1-phosphate + NAD+ in the cytosol. DKFPS, no gene assigned.
- 6-deoxy-5-ketofructose 1-phosphate + H+ + NADH <=> 6-deoxy-5-ketomannitol 1-phosphate + NAD+ in the cytosol. DKFPR, no gene assigned.
- L-Aspartate 4-semialdehyde + 6-deoxy-5-ketomannitol 1-phosphate => 3,7-dideoxy-D-threo-hepto-2-amino-6-ulosonate + Glyceraldehyde 3-phosphate in the cytosol. DKMPASPL, encoded by SGB_010__k141_7626_92.
- 3,7-dideoxy-D-threo-hepto-2-amino-6-ulosonate + H2O + NAD+ => 3,7-dideoxy-D-threo-hepto-2,6-diulosonate + H+ + NADH + Ammonium in the cytosol. DOHDUS, encoded by SGB_010__k141_33110_35.
- 3,7-dideoxy-D-threo-hepto-2,6-diulosonate => 3-Dehydroquinate in the cytosol. DHQS2, encoded by SGB_010__k141_33110_35.
- 3-Dehydroquinate => 3-Dehydroshikimate + H2O in the cytosol. 3-dehydroquinate dehydratase, irreversible (EC 4.2.1.10), encoded by SGB_010__k141_47662_36.
- 3-Dehydroshikimate + H+ + NADPH <=> NADP+ + Shikimate in the cytosol. Shikimate dehydrogenase (EC 1.1.1.25, 1.1.1.282), encoded by SGB_010__k141_2938_26.
- ATP + Shikimate => ADP + H+ + Shikimate 5-phosphate in the cytosol. Shikimate kinase (EC 2.7.1.71), encoded by SGB_010__k141_47662_22.
- Phosphoenolpyruvate + Shikimate 5-phosphate <=> 5-O-(1-Carboxyvinyl)-3-phosphoshikimate + Phosphate in the cytosol. 3-phosphoshikimate 1-carboxyvinyltransferase (EC 2.5.1.19), encoded by SGB_010__k141_7626_197.
- 5-O-(1-Carboxyvinyl)-3-phosphoshikimate => Chorismate + Phosphate in the cytosol. Chorismate synthase (EC 4.2.3.5), encoded by SGB_010__k141_19177_47.
- Chorismate + L-Glutamine => Anthranilate + L-Glutamate + H+ + Pyruvate in the cytosol. Anthranilate synthase (EC 4.1.3.27), encoded by SGB_010__k141_21780_13 or SGB_010__k141_2938_16 or (SGB_010__k141_21780_13 and SGB_010__k141_2938_16).
- Anthranilate + 5-Phospho-alpha-D-ribose 1-diphosphate => Diphosphate + N-(5-Phospho-D-ribosyl)anthranilate in the cytosol. Anthranilate phosphoribosyltransferase (EC 2.4.2.18), encoded by SGB_010__k141_21780_13 or SGB_010__k141_21780_17 or SGB_010__k141_2938_16.
- N-(5-Phospho-D-ribosyl)anthranilate => 1-(2-Carboxyphenylamino)-1-deoxy-D-ribulose 5-phosphate in the cytosol. Phosphoribosylanthranilate isomerase (irreversible) (EC 5.3.1.24), encoded by SGB_010__k141_36649_12 or SGB_010__k141_7626_144.
- 1-(2-Carboxyphenylamino)-1-deoxy-D-ribulose 5-phosphate + H+ => C'-(3-Indolyl)-glycerol 3-phosphate + CO2 + H2O in the cytosol. Indole-3-glycerol-phosphate synthase (EC 4.1.1.48), encoded by SGB_010__k141_36649_12.
- C'-(3-Indolyl)-glycerol 3-phosphate + L-Serine => Glyceraldehyde 3-phosphate + H2O + L-Tryptophan in the cytosol. Tryptophan synthase (indoleglycerol phosphate) (EC 4.2.1.20), encoded by SGB_010__k141_30050_111 or SGB_010__k141_30050_112 or (SGB_010__k141_30050_111 and SGB_010__k141_30050_112).
- H2O + L-Tryptophan <=> Indole + Ammonium + Pyruvate in the cytosol. Tryptophanase (L-tryptophan) (EC 4.1.99.1), encoded by SGB_010__k141_4887_15.
- Indole + L-Serine => H2O + L-Tryptophan in the cytosol. Tryptophan synthase (indole) (EC 4.2.1.122, 4.2.1.20), encoded by SGB_010__k141_30050_111.
- C'-(3-Indolyl)-glycerol 3-phosphate => Glyceraldehyde 3-phosphate + Indole in the cytosol. Tryptophan synthase (indoleglycerol phosphate) (EC 4.1.2.8, 4.2.1.20), encoded by SGB_010__k141_30050_111 or SGB_010__k141_30050_112.
- 2-Oxoglutarate + L-Phenylalanine <=> L-Glutamate + Phenylpyruvate in the cytosol. Phenylalanine transaminase (EC 2.6.1.1, 2.6.1.5, 2.6.1.57, 2.6.1.9), encoded by SGB_010__k141_55803_15 or SGB_010__k141_57727_62.
- 2-Oxoglutarate + L-Tyrosine <=> 3-(4-Hydroxyphenyl)pyruvate + L-Glutamate in the cytosol. Tyrosine transaminase (EC 2.6.1.1, 2.6.1.5, 2.6.1.57, 2.6.1.9), encoded by SGB_010__k141_55803_15 or SGB_010__k141_57727_62.
- Chorismate => Prephenate in the cytosol. Chorismate mutase (EC 5.4.99.5), encoded by SGB_010__k141_21780_5 or SGB_010__k141_4887_45.
- NAD+ + Prephenate => 3-(4-Hydroxyphenyl)pyruvate + CO2 + NADH in the cytosol. Prephenate dehydrogenase (EC 1.3.1.12), encoded by SGB_010__k141_4887_20.
- H+ + Prephenate => CO2 + H2O + Phenylpyruvate in the cytosol. Prephenate dehydratase (EC 4.2.1.51, 4.2.1.91), encoded by SGB_010__k141_21780_5 or SGB_010__k141_4887_45.

Subsystem: Tyrosine, Tryptophan, and Phenylalanine Metabolism